blankName (saracardoso/Metabolic_Models): Biopterin metabolism
Organism: Homo sapiens
27 reactions and 12 genes.

reaction | equation | compartment | EC | gene rule | PMID
MAR04160 | GTP + H2O → 6-[(1S,2R)-1,2-dihydroxy-3-triphosphooxypropyl]-7,8-dihydropterin + formate + H+ | cytosol | 3.5.4.16 | GCH1 | 10727395
MAR04163 | 6-[(1S,2R)-1,2-dihydroxy-3-triphosphooxypropyl]-7,8-dihydropterin → 6-pyruvoyltetrahydropterin + triphosphate | cytosol | 4.2.3.12 | PTS | 7493990
MAR04165 | 6-pyruvoyltetrahydropterin + 2 H+ + 2 NADPH ⇌ 2 NADP+ + tetrahydrobiopterin | cytosol | 1.1.1.153 | SPR | -
MAR04523 | dihydrobiopterin + H+ + NADPH ⇌ NADP+ + tetrahydrobiopterin | cytosol | 1.5.1.34 | QDPR | 7317032
MAR02119: L-Tryptophan, Tetrahydrobiopterin:Oxygen Oxidoreductase (5-Hydroxylating) | O2 + tetrahydrobiopterin + tryptophan → 5-hydroxy-L-tryptophan + dihydrobiopterin + H2O | cytosol | 1.14.16.4 | TPH1 or TPH2 | - Closed in the default model.
MAR08740 | 5-methyl-THF + dihydrobiopterin → 5,10-methylene-THF + H+ + tetrahydrobiopterin | cytosol | - | - | - Closed in the default model.
MAR04166 | 6-pyruvoyltetrahydropterin + H+ + NADPH → 6-lactoyl-5,6,7,8-tetrahydropterin + NADP+ | cytosol | 1.1.1.153, 1.1.1.220 | SPR | 1883349, 2511841 Closed in the default model.
MAR04167 | 6-lactoyl-5,6,7,8-tetrahydropterin + H+ + NADPH → NADP+ + tetrahydrobiopterin | cytosol | 1.1.1.153 | SPR | 1883349 Closed in the default model.
MAR04816 | 6-[(1S,2R)-1,2-dihydroxy-3-triphosphooxypropyl]-7,8-dihydropterin + 3 H2O → dihydroneopterin + 2 H+ + 3 Pi | cytosol | 3.1.3.1 | ALPL or ALPP or ALPG or ALPI | 1730777 Closed in the default model.
MAR04817 | 2,5-diamino-6-(5-triphosphoryl-3,4-trihydroxy-2-oxopentyl)-amino-4-oxopyrimidine ⇌ 6-[(1S,2R)-1,2-dihydroxy-3-triphosphooxypropyl]-7,8-dihydropterin + H2O | cytosol | 3.5.4.16 | GCH1 | 10727395
MAR04833 | 2,5-diaminopyrimidine nucleoside triphosphate + formate + H+ ⇌ formamidopyrimidine nucleoside triphosphate + H2O | cytosol | 3.5.4.16 | GCH1 | 10727395
MAR04162 | GTP + H2O → 6-[(1S,2R)-1,2-dihydroxy-3-triphosphooxypropyl]-7,8-dihydropterin + formate + H+ | nucleus | 3.5.4.16 | GCH1 | 10727395
MAR04818 | 2,5-diamino-6-(5-triphosphoryl-3,4-trihydroxy-2-oxopentyl)-amino-4-oxopyrimidine ⇌ 6-[(1S,2R)-1,2-dihydroxy-3-triphosphooxypropyl]-7,8-dihydropterin + H2O | nucleus | 3.5.4.16 | GCH1 | 10727395
MAR08738 | 6-[(1S,2R)-1,2-dihydroxy-3-triphosphooxypropyl]-7,8-dihydropterin → 6-pyruvoyltetrahydropterin + triphosphate | nucleus | 4.2.3.12 | PTS | -
MAR08739 | 6-pyruvoyltetrahydropterin + 2 H+ + 2 NADPH → 2 NADP+ + tetrahydrobiopterin | nucleus | 1.1.1.153 | SPR | -
MAR04834 | 2,5-diaminopyrimidine nucleoside triphosphate + formate + H+ ⇌ formamidopyrimidine nucleoside triphosphate + H2O | nucleus | 3.5.4.16 | GCH1 | 10727395
MAR04169 | GTP + H2O → formamidopyrimidine nucleoside triphosphate | cytosol | 3.5.4.16 | GCH1 | 10727395
MAR04170 | GTP + H2O → formamidopyrimidine nucleoside triphosphate | nucleus | 3.5.4.16 | GCH1 | 10727395
MAR04539 | 4alpha-hydroxytetrahydrobiopterin ⇌ H2O + O2-4a-cyclic-tetrahydrobiopterin | cytosol | 4.2.1.96 | PCBD2 or PCBD1 | 10727395, 8921004, 10727395, 10727395, 10727395
MAR04541 | O2-4a-cyclic-tetrahydrobiopterin ⇌ quinonoid dihydrobiopterin | cytosol | 4.2.1.96 | PCBD2 or PCBD1 | -
MAR04543 | 4alpha-hydroxytetrahydrobiopterin ⇌ H2O + quinonoid dihydrobiopterin | cytosol | 4.2.1.96 | PCBD2 or PCBD1 | 1988938, 1355046, 10727395
MAR04540 | 4alpha-hydroxytetrahydrobiopterin ⇌ H2O + O2-4a-cyclic-tetrahydrobiopterin | nucleus | 4.2.1.96 | PCBD2 or PCBD1 | 10727395, 8921004, 10727395, 10727395, 10727395
MAR04542 | O2-4a-cyclic-tetrahydrobiopterin ⇌ quinonoid dihydrobiopterin | nucleus | 4.2.1.96 | PCBD2 or PCBD1 | 8921004
MAR04544 | 4alpha-hydroxytetrahydrobiopterin ⇌ H2O + quinonoid dihydrobiopterin | nucleus | 4.2.1.96 | PCBD2 or PCBD1 | 1988938, 1355046, 10727395
MAR04835 | 2,5-diamino-6-(5-triphosphoryl-3,4-trihydroxy-2-oxopentyl)-amino-4-oxopyrimidine ⇌ 2,5-diaminopyrimidine nucleoside triphosphate | cytosol | 3.5.4.16 | GCH1 | 10727395
MAR04836 | 2,5-diamino-6-(5-triphosphoryl-3,4-trihydroxy-2-oxopentyl)-amino-4-oxopyrimidine ⇌ 2,5-diaminopyrimidine nucleoside triphosphate | nucleus | 3.5.4.16 | GCH1 | 10727395
MAR08538 | 4alpha-hydroxytetrahydrobiopterin → dihydrobiopterin + H2O | cytosol | 4.2.1.96 | PCBD2 or PCBD1 | -